One subsystem of pairedModel_1A01_Kbase.sbml_3B05_Kbase (ashi198/FBA_analysis), a genome-scale metabolic model of an organism or community that the file does not name: 254 reactions.
The model file names no subsystems; reactions are grouped by the subsystem or pathway that their identifiers have in BiGG, VMH, KEGG or MetaCyc, so a group may be only a fragment of its pathway.

1. 1A01_Kbase.sbml_IEX_cpd00067[u]tr
   H plus [extracellular space] ⇌ H+ [compartment u]

2. 1A01_Kbase.sbml_IEX_cpd00182[u]tr
   Adenosine [extracellular space] ⇌ Adenosine [compartment u]

3. 1A01_Kbase.sbml_IEX_cpd00106[u]tr
   Fumarate [extracellular space] ⇌ Fumarate [compartment u]

4. 3B05_Kbase.sbml_IEX_cpd00106[u]tr
   Fumarate [extracellular space] ⇌ Fumarate [compartment u]

5. 1A01_Kbase.sbml_IEX_cpd00064[u]tr
   Ornithine [extracellular space] ⇌ Ornithine [compartment u]

6. 3B05_Kbase.sbml_IEX_cpd00064[u]tr
   Ornithine [extracellular space] ⇌ Ornithine [compartment u]

7. 1A01_Kbase.sbml_IEX_cpd00073[u]tr
   Urea [extracellular space] ⇌ Urea [compartment u]

8. 3B05_Kbase.sbml_IEX_cpd00073[u]tr
   Urea [extracellular space] ⇌ Urea [compartment u]

9. 1A01_Kbase.sbml_IEX_cpd00036[u]tr
   Succinate [extracellular space] ⇌ Succinate [compartment u]

10. 3B05_Kbase.sbml_IEX_cpd00036[u]tr
   Succinate [extracellular space] ⇌ Succinate [compartment u]

11. 1A01_Kbase.sbml_IEX_cpd00136[u]tr
   4 Hydroxybenzoate [extracellular space] ⇌ 4-Hydroxybenzoate [compartment u]

12. 1A01_Kbase.sbml_IEX_cpd11576[u]tr
   L methionine R oxide [extracellular space] ⇌ L-methionine R-oxide [compartment u]

13. 1A01_Kbase.sbml_IEX_cpd04097[u]tr
   Pb [extracellular space] ⇌ Pb [compartment u]

14. 3B05_Kbase.sbml_IEX_cpd04097[u]tr
   Pb [extracellular space] ⇌ Pb [compartment u]

15. 1A01_Kbase.sbml_IEX_cpd11585[u]tr
   L alanylglycine [extracellular space] ⇌ L-alanylglycine [compartment u]

16. 1A01_Kbase.sbml_IEX_cpd00412[u]tr
   Deoxyuridine [extracellular space] ⇌ Deoxyuridine [compartment u]

17. 1A01_Kbase.sbml_IEX_cpd11582[u]tr
   ala L Thr L [extracellular space] ⇌ ala-L-Thr-L [compartment u]

18. 1A01_Kbase.sbml_IEX_cpd00012[u]tr
   PPi [extracellular space] ⇌ PPi [compartment u]

19. 1A01_Kbase.sbml_IEX_cpd11586[u]tr
   ala L glu L [extracellular space] ⇌ ala-L-glu-L [compartment u]

20. 1A01_Kbase.sbml_IEX_cpd01030[u]tr
   Salicin [extracellular space] ⇌ Salicin [compartment u]

21. 3B05_Kbase.sbml_IEX_cpd01030[u]tr
   Salicin [extracellular space] ⇌ Salicin [compartment u]

22. 1A01_Kbase.sbml_IEX_cpd00129[u]tr
   L Proline [extracellular space] ⇌ L-Proline [compartment u]

23. 3B05_Kbase.sbml_IEX_cpd00129[u]tr
   L Proline [extracellular space] ⇌ L-Proline [compartment u]

24. 1A01_Kbase.sbml_IEX_cpd00971[u]tr
   Na plus [extracellular space] ⇌ Na+ [compartment u]

25. 1A01_Kbase.sbml_IEX_cpd01012[u]tr
   Cd2 plus [extracellular space] ⇌ Cd2+ [compartment u]

26. 3B05_Kbase.sbml_IEX_cpd01012[u]tr
   Cd2 plus [extracellular space] ⇌ Cd2+ [compartment u]

27. 1A01_Kbase.sbml_IEX_cpd00635[u]tr
   Cbl [extracellular space] ⇌ Cbl [compartment u]

28. 3B05_Kbase.sbml_IEX_cpd00635[u]tr
   Cbl [extracellular space] ⇌ Cbl [compartment u]

29. 1A01_Kbase.sbml_IEX_cpd00246[u]tr
   Inosine [extracellular space] ⇌ Inosine [compartment u]

30. 3B05_Kbase.sbml_IEX_cpd00246[u]tr
   Inosine [extracellular space] ⇌ Inosine [compartment u]

31. 1A01_Kbase.sbml_IEX_cpd00276[u]tr
   GLUM [extracellular space] ⇌ GLUM [compartment u]

32. 3B05_Kbase.sbml_IEX_cpd00276[u]tr
   GLUM [extracellular space] ⇌ GLUM [compartment u]

33. 1A01_Kbase.sbml_IEX_cpd00082[u]tr
   D Fructose [extracellular space] ⇌ D-Fructose [compartment u]

34. 3B05_Kbase.sbml_IEX_cpd00082[u]tr
   D Fructose [extracellular space] ⇌ D-Fructose [compartment u]

35. 1A01_Kbase.sbml_IEX_cpd00080[u]tr
   Glycerol 3 phosphate [extracellular space] ⇌ Glycerol-3-phosphate [compartment u]

36. 1A01_Kbase.sbml_IEX_cpd00001[u]tr
   H2O [extracellular space] ⇌ H2O [compartment u]

37. 1A01_Kbase.sbml_IEX_cpd00023[u]tr
   L Glutamate [extracellular space] ⇌ L-Glutamate [compartment u]

38. 3B05_Kbase.sbml_IEX_cpd00023[u]tr
   L Glutamate [extracellular space] ⇌ L-Glutamate [compartment u]

39. 1A01_Kbase.sbml_IEX_cpd00367[u]tr
   Cytidine [extracellular space] ⇌ Cytidine [compartment u]

40. 3B05_Kbase.sbml_IEX_cpd00367[u]tr
   Cytidine [extracellular space] ⇌ Cytidine [compartment u]

41. 1A01_Kbase.sbml_IEX_cpd00063[u]tr
   Ca2 plus [extracellular space] ⇌ Ca2+ [compartment u]

42. 3B05_Kbase.sbml_IEX_cpd00063[u]tr
   Ca2 plus [extracellular space] ⇌ Ca2+ [compartment u]

43. 1A01_Kbase.sbml_IEX_cpd00058[u]tr
   Cu2 plus [extracellular space] ⇌ Cu2+ [compartment u]

44. 3B05_Kbase.sbml_IEX_cpd00058[u]tr
   Cu2 plus [extracellular space] ⇌ Cu2+ [compartment u]

45. 1A01_Kbase.sbml_IEX_cpd00184[u]tr
   Thymidine [extracellular space] ⇌ Thymidine [compartment u]

46. 3B05_Kbase.sbml_IEX_cpd00184[u]tr
   Thymidine [extracellular space] ⇌ Thymidine [compartment u]

47. 1A01_Kbase.sbml_IEX_cpd00314[u]tr
   D Mannitol [extracellular space] ⇌ D-Mannitol [compartment u]

48. 3B05_Kbase.sbml_IEX_cpd00314[u]tr
   D Mannitol [extracellular space] ⇌ D-Mannitol [compartment u]

49. 1A01_Kbase.sbml_IEX_cpd01017[u]tr
   Cys Gly [extracellular space] ⇌ Cys-Gly [compartment u]

50. 3B05_Kbase.sbml_IEX_cpd01017[u]tr
   Cys Gly [extracellular space] ⇌ Cys-Gly [compartment u]

51. 1A01_Kbase.sbml_IEX_cpd00013[u]tr
   NH3 [extracellular space] ⇌ NH3 [compartment u]

52. 1A01_Kbase.sbml_IEX_cpd00051[u]tr
   L Arginine [extracellular space] ⇌ L-Arginine [compartment u]

53. 3B05_Kbase.sbml_IEX_cpd00051[u]tr
   L Arginine [extracellular space] ⇌ L-Arginine [compartment u]

54. 1A01_Kbase.sbml_IEX_cpd00244[u]tr
   Ni2 plus [extracellular space] ⇌ Ni2+ [compartment u]

55. 3B05_Kbase.sbml_IEX_cpd00244[u]tr
   Ni2 plus [extracellular space] ⇌ Ni2+ [compartment u]

56. 1A01_Kbase.sbml_IEX_cpd00179[u]tr
   Maltose [extracellular space] ⇌ Maltose [compartment u]

57. 3B05_Kbase.sbml_IEX_cpd00179[u]tr
   Maltose [extracellular space] ⇌ Maltose [compartment u]

58. 1A01_Kbase.sbml_IEX_cpd00205[u]tr
   K plus [extracellular space] ⇌ K+ [compartment u]

59. 1A01_Kbase.sbml_IEX_cpd00355[u]tr
   Nicotinamide ribonucleotide [extracellular space] ⇌ Nicotinamide ribonucleotide [compartment u]

60. 1A01_Kbase.sbml_IEX_cpd00100[u]tr
   Glycerol [extracellular space] ⇌ Glycerol [compartment u]

61. 3B05_Kbase.sbml_IEX_cpd00100[u]tr
   Glycerol [extracellular space] ⇌ Glycerol [compartment u]

62. 1A01_Kbase.sbml_IEX_cpd11591[u]tr
   Gly Met [extracellular space] ⇌ Gly-Met [compartment u]

63. 1A01_Kbase.sbml_IEX_cpd00009[u]tr
   Phosphate [extracellular space] ⇌ Phosphate [compartment u]

64. 1A01_Kbase.sbml_IEX_cpd00079[u]tr
   D glucose 6 phosphate [extracellular space] ⇌ D-glucose-6-phosphate [compartment u]

65. 1A01_Kbase.sbml_IEX_cpd00060[u]tr
   L Methionine [extracellular space] ⇌ L-Methionine [compartment u]

66. 3B05_Kbase.sbml_IEX_cpd00060[u]tr
   L Methionine [extracellular space] ⇌ L-Methionine [compartment u]

67. 1A01_Kbase.sbml_IEX_cpd00438[u]tr
   Deoxyadenosine [extracellular space] ⇌ Deoxyadenosine [compartment u]

68. 3B05_Kbase.sbml_IEX_cpd00438[u]tr
   Deoxyadenosine [extracellular space] ⇌ Deoxyadenosine [compartment u]

69. 1A01_Kbase.sbml_IEX_cpd00034[u]tr
   Zn2 plus [extracellular space] ⇌ Zn2+ [compartment u]

70. 3B05_Kbase.sbml_IEX_cpd00034[u]tr
   Zn2 plus [extracellular space] ⇌ Zn2+ [compartment u]

71. 1A01_Kbase.sbml_IEX_cpd00249[u]tr
   Uridine [extracellular space] ⇌ Uridine [compartment u]

72. 3B05_Kbase.sbml_IEX_cpd00249[u]tr
   Uridine [extracellular space] ⇌ Uridine [compartment u]

73. 1A01_Kbase.sbml_IEX_cpd00214[u]tr
   Palmitate [extracellular space] ⇌ Palmitate [compartment u]

74. 1A01_Kbase.sbml_IEX_cpd00119[u]tr
   L Histidine [extracellular space] ⇌ L-Histidine [compartment u]

75. 3B05_Kbase.sbml_IEX_cpd00119[u]tr
   L Histidine [extracellular space] ⇌ L-Histidine [compartment u]

76. 1A01_Kbase.sbml_IEX_cpd11593[u]tr
   ala L asp L [extracellular space] ⇌ ala-L-asp-L [compartment u]

77. 1A01_Kbase.sbml_IEX_cpd00654[u]tr
   Deoxycytidine [extracellular space] ⇌ Deoxycytidine [compartment u]

78. 1A01_Kbase.sbml_IEX_cpd00076[u]tr
   Sucrose [extracellular space] ⇌ Sucrose [compartment u]

79. 3B05_Kbase.sbml_IEX_cpd00076[u]tr
   Sucrose [extracellular space] ⇌ Sucrose [compartment u]

80. 1A01_Kbase.sbml_IEX_cpd03198[u]tr
   Melibiose [extracellular space] ⇌ Melibiose [compartment u]

81. 1A01_Kbase.sbml_IEX_cpd01171[u]tr
   Dulcose [extracellular space] ⇌ Dulcose [compartment u]

82. 3B05_Kbase.sbml_IEX_cpd01171[u]tr
   Dulcose [extracellular space] ⇌ Dulcose [compartment u]

83. 1A01_Kbase.sbml_IEX_cpd15605[u]tr
   Gly Phe [extracellular space] ⇌ Gly-Phe [compartment u]

84. 1A01_Kbase.sbml_IEX_cpd00264[u]tr
   Spermidine [extracellular space] ⇌ Spermidine [compartment u]

85. 3B05_Kbase.sbml_IEX_cpd00264[u]tr
   Spermidine [extracellular space] ⇌ Spermidine [compartment u]

86. 1A01_Kbase.sbml_IEX_cpd00054[u]tr
   L Serine [extracellular space] ⇌ L-Serine [compartment u]

87. 3B05_Kbase.sbml_IEX_cpd00054[u]tr
   L Serine [extracellular space] ⇌ L-Serine [compartment u]

88. 1A01_Kbase.sbml_IEX_cpd00266[u]tr
   Carnitine [extracellular space] ⇌ Carnitine [compartment u]

89. 1A01_Kbase.sbml_IEX_cpd00029[u]tr
   Acetate [extracellular space] ⇌ Acetate [compartment u]

90. 1A01_Kbase.sbml_IEX_cpd03724[u]tr
   Ferrichrome [extracellular space] ⇌ Ferrichrome [compartment u]

91. 1A01_Kbase.sbml_IEX_cpd00637[u]tr
   D Methionine [extracellular space] ⇌ D-Methionine [compartment u]

92. 1A01_Kbase.sbml_IEX_cpd00041[u]tr
   L Aspartate [extracellular space] ⇌ L-Aspartate [compartment u]

93. 3B05_Kbase.sbml_IEX_cpd00041[u]tr
   L Aspartate [extracellular space] ⇌ L-Aspartate [compartment u]

94. 1A01_Kbase.sbml_IEX_cpd00122[u]tr
   N Acetyl D glucosamine [extracellular space] ⇌ N-Acetyl-D-glucosamine [compartment u]

95. 3B05_Kbase.sbml_IEX_cpd00122[u]tr
   N Acetyl D glucosamine [extracellular space] ⇌ N-Acetyl-D-glucosamine [compartment u]

96. 1A01_Kbase.sbml_IEX_cpd00035[u]tr
   L Alanine [extracellular space] ⇌ L-Alanine [compartment u]

97. 3B05_Kbase.sbml_IEX_cpd00035[u]tr
   L Alanine [extracellular space] ⇌ L-Alanine [compartment u]

98. 1A01_Kbase.sbml_IEX_cpd15603[u]tr
   Gly Cys [extracellular space] ⇌ Gly-Cys [compartment u]

99. 1A01_Kbase.sbml_IEX_cpd00039[u]tr
   L Lysine [extracellular space] ⇌ L-Lysine [compartment u]

100. 3B05_Kbase.sbml_IEX_cpd00039[u]tr
   L Lysine [extracellular space] ⇌ L-Lysine [compartment u]

101. 1A01_Kbase.sbml_IEX_cpd03696[u]tr
   Ursin [extracellular space] ⇌ Ursin [compartment u]

102. 3B05_Kbase.sbml_IEX_cpd03696[u]tr
   Ursin [extracellular space] ⇌ Ursin [compartment u]

103. 1A01_Kbase.sbml_IEX_cpd00277[u]tr
   Deoxyguanosine [extracellular space] ⇌ Deoxyguanosine [compartment u]

104. 1A01_Kbase.sbml_IEX_cpd00118[u]tr
   Putrescine [extracellular space] ⇌ Putrescine [compartment u]

105. 3B05_Kbase.sbml_IEX_cpd00118[u]tr
   Putrescine [extracellular space] ⇌ Putrescine [compartment u]

106. 1A01_Kbase.sbml_IEX_cpd00309[u]tr
   XAN [extracellular space] ⇌ XAN [compartment u]

107. 3B05_Kbase.sbml_IEX_cpd00309[u]tr
   XAN [extracellular space] ⇌ XAN [compartment u]

108. 1A01_Kbase.sbml_IEX_cpd11580[u]tr
   Gly Gln [extracellular space] ⇌ Gly-Gln [compartment u]

109. 1A01_Kbase.sbml_IEX_cpd03343[u]tr
   Phenylpropanoate [extracellular space] ⇌ Phenylpropanoate [compartment u]

110. 1A01_Kbase.sbml_IEX_cpd03279[u]tr
   Deoxyinosine [extracellular space] ⇌ Deoxyinosine [compartment u]

111. 1A01_Kbase.sbml_IEX_cpd01262[u]tr
   Amylotriose [extracellular space] ⇌ Amylotriose [compartment u]

112. 3B05_Kbase.sbml_IEX_cpd01262[u]tr
   Amylotriose [extracellular space] ⇌ Amylotriose [compartment u]

113. 1A01_Kbase.sbml_IEX_cpd00137[u]tr
   Citrate [extracellular space] ⇌ Citrate [compartment u]

114. 1A01_Kbase.sbml_IEX_cpd10516[u]tr
   fe3 [extracellular space] ⇌ fe3 [compartment u]

115. 3B05_Kbase.sbml_IEX_cpd10516[u]tr
   fe3 [extracellular space] ⇌ fe3 [compartment u]

116. 1A01_Kbase.sbml_IEX_cpd00588[u]tr
   Sorbitol [extracellular space] ⇌ Sorbitol [compartment u]

117. 3B05_Kbase.sbml_IEX_cpd00588[u]tr
   Sorbitol [extracellular space] ⇌ Sorbitol [compartment u]

118. 1A01_Kbase.sbml_IEX_cpd00028[u]tr
   Heme [extracellular space] ⇌ Heme [compartment u]

119. 3B05_Kbase.sbml_IEX_cpd00028[u]tr
   Heme [extracellular space] ⇌ Heme [compartment u]

120. 1A01_Kbase.sbml_IEX_cpd00117[u]tr
   D Alanine [extracellular space] ⇌ D-Alanine [compartment u]

121. 1A01_Kbase.sbml_IEX_cpd00307[u]tr
   Cytosine [extracellular space] ⇌ Cytosine [compartment u]

122. 3B05_Kbase.sbml_IEX_cpd00307[u]tr
   Cytosine [extracellular space] ⇌ Cytosine [compartment u]

123. 1A01_Kbase.sbml_IEX_cpd00254[u]tr
   Mg [extracellular space] ⇌ Mg [compartment u]

124. 3B05_Kbase.sbml_IEX_cpd00254[u]tr
   Mg [extracellular space] ⇌ Mg [compartment u]

125. 1A01_Kbase.sbml_IEX_cpd00138[u]tr
   D Mannose [extracellular space] ⇌ D-Mannose [compartment u]

126. 3B05_Kbase.sbml_IEX_cpd00138[u]tr
   D Mannose [extracellular space] ⇌ D-Mannose [compartment u]

127. 1A01_Kbase.sbml_IEX_cpd10515[u]tr
   Fe2 plus [extracellular space] ⇌ Fe2+ [compartment u]

128. 1A01_Kbase.sbml_IEX_cpd00159[u]tr
   L Lactate [extracellular space] ⇌ L-Lactate [compartment u]

129. 3B05_Kbase.sbml_IEX_cpd00159[u]tr
   L Lactate [extracellular space] ⇌ L-Lactate [compartment u]

130. 1A01_Kbase.sbml_IEX_cpd00540[u]tr
   BET [extracellular space] ⇌ BET [compartment u]

131. 3B05_Kbase.sbml_IEX_cpd00540[u]tr
   BET [extracellular space] ⇌ BET [compartment u]

132. 1A01_Kbase.sbml_IEX_cpd00065[u]tr
   L Tryptophan [extracellular space] ⇌ L-Tryptophan [compartment u]

133. 3B05_Kbase.sbml_IEX_cpd00065[u]tr
   L Tryptophan [extracellular space] ⇌ L-Tryptophan [compartment u]

134. 1A01_Kbase.sbml_IEX_cpd00047[u]tr
   Formate [extracellular space] ⇌ Formate [compartment u]

135. 1A01_Kbase.sbml_IEX_cpd15606[u]tr
   Gly Tyr [extracellular space] ⇌ Gly-Tyr [compartment u]

136. 1A01_Kbase.sbml_IEX_cpd00048[u]tr
   Sulfate [extracellular space] ⇌ Sulfate [compartment u]

137. 3B05_Kbase.sbml_IEX_cpd00048[u]tr
   Sulfate [extracellular space] ⇌ Sulfate [compartment u]

138. 1A01_Kbase.sbml_IEX_cpd03847[u]tr
   Myristic acid [extracellular space] ⇌ Myristic acid [compartment u]

139. 1A01_Kbase.sbml_IEX_cpd01914[u]tr
   L Methionine S oxide [extracellular space] ⇌ L-Methionine S-oxide [compartment u]

140. 1A01_Kbase.sbml_IEX_cpd00531[u]tr
   Hg2 plus [extracellular space] ⇌ Hg2+ [compartment u]

141. 3B05_Kbase.sbml_IEX_cpd00531[u]tr
   Hg2 plus [extracellular space] ⇌ Hg2+ [compartment u]

142. 1A01_Kbase.sbml_IEX_cpd11583[u]tr
   Ala Leu [extracellular space] ⇌ Ala-Leu [compartment u]

143. 1A01_Kbase.sbml_IEX_cpd11589[u]tr
   gly asp L [extracellular space] ⇌ gly-asp-L [compartment u]

144. 1A01_Kbase.sbml_IEX_cpd00027[u]tr
   D Glucose [extracellular space] ⇌ D-Glucose [compartment u]

145. 3B05_Kbase.sbml_IEX_cpd00027[u]tr
   D Glucose [extracellular space] ⇌ D-Glucose [compartment u]

146. 1A01_Kbase.sbml_IEX_cpd03725[u]tr
   FeIIIdicitrate [extracellular space] ⇌ Fe(III)dicitrate [compartment u]

147. 1A01_Kbase.sbml_IEX_cpd00794[u]tr
   TRHL [extracellular space] ⇌ TRHL [compartment u]

148. 3B05_Kbase.sbml_IEX_cpd00794[u]tr
   TRHL [extracellular space] ⇌ TRHL [compartment u]

149. 1A01_Kbase.sbml_IEX_cpd00105[u]tr
   D Ribose [extracellular space] ⇌ D-Ribose [compartment u]

150. 1A01_Kbase.sbml_IEX_cpd11588[u]tr
   gly pro L [extracellular space] ⇌ gly-pro-L [compartment u]

151. 1A01_Kbase.sbml_IEX_cpd01329[u]tr
   Maltohexaose [extracellular space] ⇌ Maltohexaose [compartment u]

152. 3B05_Kbase.sbml_IEX_cpd01329[u]tr
   Maltohexaose [extracellular space] ⇌ Maltohexaose [compartment u]

153. 1A01_Kbase.sbml_IEX_cpd15604[u]tr
   Gly Leu [extracellular space] ⇌ Gly-Leu [compartment u]

154. 1A01_Kbase.sbml_IEX_cpd00069[u]tr
   L Tyrosine [extracellular space] ⇌ L-Tyrosine [compartment u]

155. 3B05_Kbase.sbml_IEX_cpd00069[u]tr
   L Tyrosine [extracellular space] ⇌ L-Tyrosine [compartment u]

156. 1A01_Kbase.sbml_IEX_cpd00007[u]tr
   O2 [extracellular space] ⇌ O2 [compartment u]

157. 1A01_Kbase.sbml_IEX_cpd03424[u]tr
   Vitamin B12 [extracellular space] ⇌ Vitamin B12 [compartment u]

158. 3B05_Kbase.sbml_IEX_cpd03424[u]tr
   Vitamin B12 [extracellular space] ⇌ Vitamin B12 [compartment u]

159. 1A01_Kbase.sbml_IEX_cpd00098[u]tr
   Choline [extracellular space] ⇌ Choline [compartment u]

160. 3B05_Kbase.sbml_IEX_cpd00098[u]tr
   Choline [extracellular space] ⇌ Choline [compartment u]

161. 1A01_Kbase.sbml_IEX_cpd11592[u]tr
   gly glu L [extracellular space] ⇌ gly-glu-L [compartment u]

162. 1A01_Kbase.sbml_IEX_cpd11587[u]tr
   Ala Gln [extracellular space] ⇌ Ala-Gln [compartment u]

163. 1A01_Kbase.sbml_IEX_cpd00092[u]tr
   Uracil [extracellular space] ⇌ Uracil [compartment u]

164. 3B05_Kbase.sbml_IEX_cpd00092[u]tr
   Uracil [extracellular space] ⇌ Uracil [compartment u]

165. 1A01_Kbase.sbml_IEX_cpd11590[u]tr
   met L ala L [extracellular space] ⇌ met-L-ala-L [compartment u]

166. 1A01_Kbase.sbml_IEX_cpd11581[u]tr
   gly asn L [extracellular space] ⇌ gly-asn-L [compartment u]

167. 1A01_Kbase.sbml_IEX_cpd01080[u]tr
   ocdca [extracellular space] ⇌ ocdca [compartment u]

168. 1A01_Kbase.sbml_IEX_cpd00116[u]tr
   Methanol [extracellular space] ⇌ Methanol [compartment u]

169. 3B05_Kbase.sbml_IEX_cpd00116[u]tr
   Methanol [extracellular space] ⇌ Methanol [compartment u]

170. 1A01_Kbase.sbml_IEX_cpd11584[u]tr
   Ala His [extracellular space] ⇌ Ala-His [compartment u]

171. 1A01_Kbase.sbml_IEX_cpd00305[u]tr
   Thiamin [extracellular space] ⇌ Thiamin [compartment u]

172. 3B05_Kbase.sbml_IEX_cpd00305[u]tr
   Thiamin [extracellular space] ⇌ Thiamin [compartment u]

173. 1A01_Kbase.sbml_IEX_cpd00130[u]tr
   L Malate [extracellular space] ⇌ L-Malate [compartment u]

174. 3B05_Kbase.sbml_IEX_cpd00130[u]tr
   L Malate [extracellular space] ⇌ L-Malate [compartment u]

175. 1A01_Kbase.sbml_IEX_cpd01912[u]tr
   L Fucose 1 phosphate [extracellular space] ⇌ L-Fucose 1-phosphate [compartment u]

176. 1A01_Kbase.sbml_IEX_cpd00235[u]tr
   D mannose 6 phosphate [extracellular space] ⇌ D-mannose-6-phosphate [compartment u]

177. 1A01_Kbase.sbml_IEX_cpd00011[u]tr
   CO2 [extracellular space] ⇌ CO2 [compartment u]

178. 1A01_Kbase.sbml_IEX_cpd15574[u]tr
   tungstate [extracellular space] ⇌ tungstate [compartment u]

179. 3B05_Kbase.sbml_IEX_cpd15574[u]tr
   tungstate [extracellular space] ⇌ tungstate [compartment u]

180. 1A01_Kbase.sbml_IEX_cpd02233[u]tr
   Ciliatine [extracellular space] ⇌ Ciliatine [compartment u]

181. 1A01_Kbase.sbml_IEX_cpd01157[u]tr
   Chitobiose [extracellular space] ⇌ Chitobiose [compartment u]

182. 1A01_Kbase.sbml_IEX_cpd00166[u]tr
   Calomide [extracellular space] ⇌ Calomide [compartment u]

183. 3B05_Kbase.sbml_IEX_cpd00166[u]tr
   Calomide [extracellular space] ⇌ Calomide [compartment u]

184. 1A01_Kbase.sbml_IEX_cpd00731[u]tr
   Ala [extracellular space] ⇌ Ala-Ala [compartment u]

185. 3B05_Kbase.sbml_IEX_cpd00731[u]tr
   Ala [extracellular space] ⇌ Ala-Ala [compartment u]

186. 1A01_Kbase.sbml_IEX_cpd08374[u]tr
   alpha Mannosylglycerate [extracellular space] ⇌ alpha-Mannosylglycerate [compartment u]

187. 1A01_Kbase.sbml_IEX_cpd00156[u]tr
   L Valine [extracellular space] ⇌ L-Valine [compartment u]

188. 3B05_Kbase.sbml_IEX_cpd00156[u]tr
   L Valine [extracellular space] ⇌ L-Valine [compartment u]

189. 1A01_Kbase.sbml_IEX_cpd00107[u]tr
   L Leucine [extracellular space] ⇌ L-Leucine [compartment u]

190. 3B05_Kbase.sbml_IEX_cpd00107[u]tr
   L Leucine [extracellular space] ⇌ L-Leucine [compartment u]

191. 1A01_Kbase.sbml_IEX_cpd00322[u]tr
   L Isoleucine [extracellular space] ⇌ L-Isoleucine [compartment u]

192. 3B05_Kbase.sbml_IEX_cpd00322[u]tr
   L Isoleucine [extracellular space] ⇌ L-Isoleucine [compartment u]

193. 1A01_Kbase.sbml_IEX_cpd00099[u]tr
   Cl [extracellular space] ⇌ Cl- [compartment u]

194. 3B05_Kbase.sbml_IEX_cpd00099[u]tr
   Cl [extracellular space] ⇌ Cl- [compartment u]

195. 1A01_Kbase.sbml_IEX_cpd00180[u]tr
   Oxalate [extracellular space] ⇌ Oxalate [compartment u]

196. 1A01_Kbase.sbml_IEX_cpd03453[u]tr
   Enterobactin [extracellular space] ⇌ Enterobactin [compartment u]

197. 3B05_Kbase.sbml_IEX_cpd03453[u]tr
   Enterobactin [extracellular space] ⇌ Enterobactin [compartment u]

198. 1A01_Kbase.sbml_IEX_cpd03726[u]tr
   Fe enterochlin [extracellular space] ⇌ Fe-enterochlin [compartment u]

199. 3B05_Kbase.sbml_IEX_cpd03726[u]tr
   Fe enterochlin [extracellular space] ⇌ Fe-enterochlin [compartment u]

200. 1A01_Kbase.sbml_IEX_cpd00215[u]tr
   Pyridoxal [extracellular space] ⇌ Pyridoxal [compartment u]

201. 3B05_Kbase.sbml_IEX_cpd00215[u]tr
   Pyridoxal [extracellular space] ⇌ Pyridoxal [compartment u]

202. 1A01_Kbase.sbml_IEX_cpd00132[u]tr
   L Asparagine [extracellular space] ⇌ L-Asparagine [compartment u]

203. 3B05_Kbase.sbml_IEX_cpd00132[u]tr
   L Asparagine [extracellular space] ⇌ L-Asparagine [compartment u]

204. 1A01_Kbase.sbml_IEX_cpd00066[u]tr
   L Phenylalanine [extracellular space] ⇌ L-Phenylalanine [compartment u]

205. 3B05_Kbase.sbml_IEX_cpd00066[u]tr
   L Phenylalanine [extracellular space] ⇌ L-Phenylalanine [compartment u]

206. 1A01_Kbase.sbml_IEX_cpd00644[u]tr
   PAN [extracellular space] ⇌ PAN [compartment u]

207. 3B05_Kbase.sbml_IEX_cpd00644[u]tr
   PAN [extracellular space] ⇌ PAN [compartment u]

208. 1A01_Kbase.sbml_IEX_cpd00161[u]tr
   L Threonine [extracellular space] ⇌ L-Threonine [compartment u]

209. 3B05_Kbase.sbml_IEX_cpd00161[u]tr
   L Threonine [extracellular space] ⇌ L-Threonine [compartment u]

210. 1A01_Kbase.sbml_IEX_cpd00084[u]tr
   L Cysteine [extracellular space] ⇌ L-Cysteine [compartment u]

211. 3B05_Kbase.sbml_IEX_cpd00084[u]tr
   L Cysteine [extracellular space] ⇌ L-Cysteine [compartment u]

212. 1A01_Kbase.sbml_IEX_cpd00053[u]tr
   L Glutamine [extracellular space] ⇌ L-Glutamine [compartment u]

213. 3B05_Kbase.sbml_IEX_cpd00053[u]tr
   L Glutamine [extracellular space] ⇌ L-Glutamine [compartment u]

214. 1A01_Kbase.sbml_IEX_cpd00220[u]tr
   Riboflavin [extracellular space] ⇌ Riboflavin [compartment u]

215. 3B05_Kbase.sbml_IEX_cpd00220[u]tr
   Riboflavin [extracellular space] ⇌ Riboflavin [compartment u]

216. 1A01_Kbase.sbml_IEX_cpd00033[u]tr
   Glycine [extracellular space] ⇌ Glycine [compartment u]

217. 3B05_Kbase.sbml_IEX_cpd00033[u]tr
   Glycine [extracellular space] ⇌ Glycine [compartment u]

218. 1A01_Kbase.sbml_IEX_cpd00104[u]tr
   BIOT [extracellular space] ⇌ BIOT [compartment u]

219. 3B05_Kbase.sbml_IEX_cpd00104[u]tr
   BIOT [extracellular space] ⇌ BIOT [compartment u]

220. 1A01_Kbase.sbml_IEX_cpd00017[u]tr
   S Adenosyl L methionine [extracellular space] ⇌ S-Adenosyl-L-methionine [compartment u]

221. 3B05_Kbase.sbml_IEX_cpd00017[u]tr
   S Adenosyl L methionine [extracellular space] ⇌ S-Adenosyl-L-methionine [compartment u]

222. 1A01_Kbase.sbml_IEX_cpd00218[u]tr
   Niacin [extracellular space] ⇌ Niacin [compartment u]

223. 3B05_Kbase.sbml_IEX_cpd00218[u]tr
   Niacin [extracellular space] ⇌ Niacin [compartment u]

224. 1A01_Kbase.sbml_IEX_cpd00393[u]tr
   Folate [extracellular space] ⇌ Folate [compartment u]

225. 3B05_Kbase.sbml_IEX_cpd00393[u]tr
   Folate [extracellular space] ⇌ Folate [compartment u]

226. 1A01_Kbase.sbml_IEX_cpd00149[u]tr
   Co2 plus [extracellular space] ⇌ Co2+ [compartment u]

227. 3B05_Kbase.sbml_IEX_cpd00149[u]tr
   Co2 plus [extracellular space] ⇌ Co2+ [compartment u]

228. 1A01_Kbase.sbml_IEX_cpd00030[u]tr
   Mn2 plus [extracellular space] ⇌ Mn2+ [compartment u]

229. 3B05_Kbase.sbml_IEX_cpd00030[u]tr
   Mn2 plus [extracellular space] ⇌ Mn2+ [compartment u]

230. 3B05_Kbase.sbml_IEX_cpd00067[u]tr
   H plus [extracellular space] ⇌ H+ [compartment u]

231. 3B05_Kbase.sbml_IEX_cpd00154[u]tr
   Xylose [extracellular space] ⇌ Xylose [compartment u]

232. 3B05_Kbase.sbml_IEX_cpd00012[u]tr
   PPi [extracellular space] ⇌ PPi [compartment u]

233. 3B05_Kbase.sbml_IEX_cpd00971[u]tr
   Na plus [extracellular space] ⇌ Na+ [compartment u]

234. 3B05_Kbase.sbml_IEX_cpd00001[u]tr
   H2O [extracellular space] ⇌ H2O [compartment u]

235. 3B05_Kbase.sbml_IEX_cpd15560[u]tr
   Ubiquinone 8 [extracellular space] ⇌ Ubiquinone-8 [compartment u]

236. 3B05_Kbase.sbml_IEX_cpd15561[u]tr
   Ubiquinol 8 [extracellular space] ⇌ Ubiquinol-8 [compartment u]

237. 3B05_Kbase.sbml_IEX_cpd00797[u]tr
   R 3 Hydroxybutanoate [extracellular space] ⇌ (R)-3-Hydroxybutanoate [compartment u]

238. 3B05_Kbase.sbml_IEX_cpd00013[u]tr
   NH3 [extracellular space] ⇌ NH3 [compartment u]

239. 3B05_Kbase.sbml_IEX_cpd00308[u]tr
   Malonate [extracellular space] ⇌ Malonate [compartment u]

240. 3B05_Kbase.sbml_IEX_cpd00205[u]tr
   K plus [extracellular space] ⇌ K+ [compartment u]

241. 3B05_Kbase.sbml_IEX_cpd00009[u]tr
   Phosphate [extracellular space] ⇌ Phosphate [compartment u]

242. 3B05_Kbase.sbml_IEX_cpd00210[u]tr
   Taurine [extracellular space] ⇌ Taurine [compartment u]

243. 3B05_Kbase.sbml_IEX_cpd00142[u]tr
   Acetoacetate [extracellular space] ⇌ Acetoacetate [compartment u]

244. 3B05_Kbase.sbml_IEX_cpd00211[u]tr
   Butyrate [extracellular space] ⇌ Butyrate [compartment u]

245. 3B05_Kbase.sbml_IEX_cpd01048[u]tr
   Arsenate [extracellular space] ⇌ Arsenate [compartment u]

246. 3B05_Kbase.sbml_IEX_cpd00311[u]tr
   Guanosine [extracellular space] ⇌ Guanosine [compartment u]

247. 3B05_Kbase.sbml_IEX_cpd00024[u]tr
   2 Oxoglutarate [extracellular space] ⇌ 2-Oxoglutarate [compartment u]

248. 3B05_Kbase.sbml_IEX_cpd00162[u]tr
   Aminoethanol [extracellular space] ⇌ Aminoethanol [compartment u]

249. 3B05_Kbase.sbml_IEX_cpd00007[u]tr
   O2 [extracellular space] ⇌ O2 [compartment u]

250. 3B05_Kbase.sbml_IEX_cpd04098[u]tr
   Arsenite [extracellular space] ⇌ Arsenite [compartment u]

251. 3B05_Kbase.sbml_IEX_cpd00011[u]tr
   CO2 [extracellular space] ⇌ CO2 [compartment u]

252. 3B05_Kbase.sbml_IEX_cpd00128[u]tr
   Adenine [extracellular space] ⇌ Adenine [compartment u]

253. 3B05_Kbase.sbml_IEX_cpd27384[u]tr
   Li plus [extracellular space] ⇌ LITHIUM ION [compartment u]

254. 3B05_Kbase.sbml_IEX_cpd15311[u]tr
   1 2 Diacyl sn glycerol dioctadecanoyl [extracellular space] ⇌ 1,2-Diacyl-sn-glycerol dioctadecanoyl [compartment u]

Subsystem: Transport, intercellular